Methane metabolism in Veillonella sp. HPA0037
Subsystem of 1203593.0 (lanl/friendlyNets), a genome-scale metabolic model of Veillonella sp. HPA0037. It holds 4 reactions and 3 genes.
The model file names no subsystems; reactions are grouped by the subsystem or pathway that their identifiers have in BiGG, VMH, KEGG or MetaCyc, so a group may be only a fragment of its pathway.

1. S-(hydroxymethyl)glutathione synthase (rxn04791_c0), EC 4.4.1.22
   Formaldehyde + GSH <=> S-(Hydroxymethyl)glutathione  (cytosol)

2. ATP:D-fructose-6-phosphate 1-phosphotransferase (rxn00545_c0), EC 2.7.1.11
   D-fructose-6-phosphate + ATP => D-fructose-1,6-bisphosphate + ADP + H+  (cytosol)
   Genes: EPD80339.1

3. D-Fructose-1,6-bisphosphate 1-phosphohydrolase (rxn00549_c0), EC 3.1.3.11
   H2O + D-fructose-1,6-bisphosphate => Phosphate + D-fructose-6-phosphate  (cytosol)
   Genes: EPD77205.1

4. D-fructose-1,6-bisphosphate D-glyceraldehyde-3-phosphate-lyase (glycerone-phosphate-forming) (rxn00786_c0), EC 4.1.2.13
   D-fructose-1,6-bisphosphate <=> Glycerone-phosphate + Glyceraldehyde3-phosphate  (cytosol)
   Genes: EPD79828.1